AGORA2 Escherichia coli KTE166: Fluorobenzoate degradation
Organism: Escherichia coli KTE166
3 reactions and 1 gene.

1. 3-fluorocyclohexadiene-cis,cis-1,2-diol-1-carboxylate:NAD+oxidoreductase (decarboxylating)
   3-Fluorocyclohexadiene-cis,cis-1,2-diol-1-carboxylate + NAD+ → 3-Fluorocatechol + CO2 + NADH  (cytosol)
   Genes: WP_000347664.1

2. 4-fluorocyclohexadiene-cis,cis-1,2-diol-1-carboxylate:NAD+oxidoreductase (decarboxylating)
   4-Fluorocyclohexadiene-cis,cis-1,2-diol-1-carboxylate + NAD+ ⇌ 4-Fluorocatechol + CO2 + NADH  (cytosol)
   Genes: WP_000347664.1

3. 5-Fluorocyclohexadiene-cis,cis-1,2-diol-1-carboxylate:NAD+oxidoreductase (decarboxylating)
   5-Fluorocyclohexadiene-cis,cis-1,2-diol-1-carboxylate + NAD+ ⇌ 4-Fluorocatechol + CO2 + NADH  (cytosol)
   Genes: WP_000347664.1